One subsystem of Path2Models BMID000000142572, a genome-scale metabolic model of Streptococcus agalactiae SA20-06: 3 reactions and 3 genes.
The model assigns no subsystems; reactions are grouped by the KEGG pathway of their KEGG reaction, so a group may be only a fragment of its pathway. Arrows are two-way because the pipeline did not curate directions.

reaction | equation | compartment | EC | gene rule | PMID
5,10-Methylenetetrahydrofolate:glycine hydroxymethyltransferase | (6R)-5,10-methylenetetrahydrofolate + H2O + glycine <=> L-serine + (6S)-5,6,7,8-tetrahydrofolate | intracellular | 2.1.2.1 | SaSA20_0895 | -
L-aspartate:ammonia ligase (AMP-forming) | H(+) + diphosphate(3-) + AMP + L-asparagine zwitterion <=> NH4(+) + ATP + L-aspartate(1-) | intracellular | 6.3.1.1, 6.3.5.4 | SaSA20_0437 or SaSA20_1392 | -
L-Asparagine amidohydrolase | NH4(+) + L-aspartate(1-) <=> L-asparagine zwitterion + H2O | intracellular | 3.5.1.1, 3.5.1.38, 3.5.5.4 | SaSA20_1392 or SaSA20_0437 | -

Subsystem: Cyanoamino acid metabolism